AGORA 1.03 Propionibacterium granulosum DSM 20700: Lysine metabolism
Organism: Propionibacterium granulosum DSM 20700
10 reactions and 8 genes.

- N2-Acetyl-L-aminoadipyl-delta-phosphate + NADPH → N2-Acetyl-L-aminoadipate semialdehyde + NADP+ + phosphate in the cytosol. Lysine biosynthesis AAA pathway 2/AcetylCoA to Lysine, encoded by g.207782.CDS.1162.
- L-Aspartate 4-semialdehyde + pyruvate → 2,3-Dihydrodipicolinate + 2 H2O + H+ in the cytosol. dihydrodipicolinate synthase, encoded by g.207782.CDS.1093.
- 2,3-Dihydrodipicolinate + H+ + NADPH → NADP+ + 2,3,4,5-Tetrahydrodipicolinate in the cytosol. dihydrodipicolinate reductase (NADPH) (EC 1.3.1.26), encoded by g.207782.CDS.1462.
- LL-2,6-Diaminoheptanedioate + 2-Oxoglutarate ⇌ L-glutamate(1-) + H2O + H+ + 2,3,4,5-Tetrahydrodipicolinate in the cytosol. L,L-diaminopimelate aminotransferase, no gene assigned.
- 2-Oxoglutarate + N-Succinyl-LL-2,6-diaminoheptanedioate ⇌ L-glutamate(1-) + N-Succinyl-2-L-amino-6-oxoheptanedioate in the cytosol. succinyldiaminopimelate transaminase (EC 2.6.1.17), encoded by g.207782.CDS.1034.
- H2O + Succinyl-CoA + 2,3,4,5-Tetrahydrodipicolinate → CoA + N-Succinyl-2-L-amino-6-oxoheptanedioate in the cytosol. tetrahydrodipicolinate succinylase (EC 2.3.1.117), encoded by g.207782.CDS.1309 or g.207782.CDS.1309.
- L-2-Amino-6-oxopimelate → H2O + H+ + 2,3,4,5-Tetrahydrodipicolinate in the cytosol. L-2-Amino-6-oxopimelate conversion to 2,3,4,5-Tetrahydrodipicolinate (spontaneous), encoded by unknown gene.
- H2O + N-Succinyl-LL-2,6-diaminoheptanedioate → LL-2,6-Diaminoheptanedioate + Succinate in the cytosol. succinyl-diaminopimelate desuccinylase (EC 3.5.1.18), encoded by g.207782.CDS.1636.
- LL-2,6-Diaminoheptanedioate ⇌ meso-2,6-Diaminoheptanedioate in the cytosol. diaminopimelate epimerase (EC 5.1.1.7), encoded by g.207782.CDS.53.
- meso-2,6-Diaminoheptanedioate + H+ → CO2 + L-lysinium(1+) in the cytosol. diaminopimelate decarboxylase (EC 4.1.1.20), encoded by g.207782.CDS.371.

Genes: g.207782.CDS.1162, g.207782.CDS.371, g.207782.CDS.53, g.207782.CDS.1462, g.207782.CDS.1093, g.207782.CDS.1636, g.207782.CDS.1034, g.207782.CDS.1309